Fatty acid biosynthesis in Thiocystis violascens DSM 198
Subsystem of KBase model GCF_000227745.2, a genome-scale metabolic model of Thiocystis violascens DSM 198. It holds 29 reactions and 14 genes.
The model file names no subsystems; reactions are grouped by the subsystem or pathway that their identifiers have in BiGG, VMH, KEGG or MetaCyc, so a group may be only a fragment of its pathway.

reaction | equation | compartment | EC | gene rule | PMID
rxn06672_c0: biotin-carboxyl-carrier-protein:carbon-dioxide ligase (ADP-forming) | ATP + H2CO3 + Holo-[carboxylase] <=> ADP + Phosphate + H+ + Carboxybiotin-carboxyl-carrier protein | cytosol | 6.3.4.14 | THIVI_RS05360 and THIVI_RS03335 and THIVI_RS05355 | -
rxn05324_c0: Dodecanoyl-[acyl-carrier protein]:malonyl-CoA C-acyltransferase(decarboxylating, oxoacyl- and enoyl-reducing) | NADH + 2 H+ + (2E)-Dodecenoyl-[acp] => NAD + Dodecanoyl-ACP | cytosol | 1.3.1.9, 2.3.1.86 | THIVI_RS04400 and THIVI_RS04765 | -
rxn05345_c0: dodecanoyl-[acyl-carrier-protein]:malonyl-[acyl-carrier-protein] C-acyltransferase (decarboxylating) | Dodecanoyl-ACP + Malonyl-acyl-carrierprotein- => CO2 + 3-oxotetradecanoyl-acp + ACP | cytosol | 2.3.1.179, 2.3.1.180, 2.3.1.41 | THIVI_RS00120 and THIVI_RS00100 | -
rxn05342_c0: (3R)-3-Hydroxytetradecanoyl-[acyl-carrier-protein]:NADP+ oxidoreductase | NADP + HMA <=> NADPH + 3-oxotetradecanoyl-acp | cytosol | 1.1.1.100, 2.3.1.85, 2.3.1.86 | THIVI_RS14705 and THIVI_RS00110 | -
rxn05458_c0: [Acyl-carrier-protein] acetyltransferase | CoA + H+ + hexadecanoyl-acp <=> Palmitoyl-CoA + ACP | cytosol | - | THIVI_RS00105 | -
rxn05465_c0: Malonyl-CoA:[acyl-carrier-protein] S-malonyltransferase | H+ + Malonyl-CoA + ACP <=> CoA + Malonyl-acyl-carrierprotein- | cytosol | 2.3.1.39, 2.3.1.85, 2.3.1.86 | THIVI_RS00105 | -
rxn05346_c0: butyryl-[acyl-carrier protein]:malonyl-[acyl-carrier-protein] C-acyltransferase (decarboxylating) | Butyryl-ACP + Malonyl-acyl-carrierprotein- => CO2 + 3-Oxohexanoyl-[acp] + ACP | cytosol | 2.3.1.179, 2.3.1.180, 2.3.1.41 | THIVI_RS00120 and THIVI_RS00100 | -
rxn05337_c0: (3R)-3-Hydroxyhexanoyl-[acyl-carrier-protein]:NADP+ oxidoreductase | NADP + D-3-Hydroxyhexanoyl-[acp] <=> NADPH + 3-Oxohexanoyl-[acp] | cytosol | 1.1.1.100, 2.3.1.85, 2.3.1.86 | THIVI_RS00110 and THIVI_RS14705 | -
rxn05349_c0: acetyl-CoA:[acyl-carrier-protein] S-acetyltransferase | Acetyl-CoA + ACP <=> CoA + Acetyl-ACP | cytosol | 2.3.1.179, 2.3.1.180, 2.3.1.38 | THIVI_RS00120 and THIVI_RS00100 | -
rxn05347_c0: Acyl-[acyl-carrier-protein]:malonyl-[acyl-carrier-protein] C-acyltransferase (decarboxylating) | Malonyl-acyl-carrierprotein- + Acetyl-ACP => CO2 + Acetoacetyl-ACP + ACP | cytosol | 2.3.1.179, 2.3.1.180, 2.3.1.41 | THIVI_RS00120 and THIVI_RS00100 | -
rxn05339_c0: (3R)-3-Hydroxybutanoyl-[acyl-carrier protein]:NADP+ oxidoreductase | NADP + (R)-3-Hydroxybutanoyl-[acyl-carrier protein] <=> NADPH + Acetoacetyl-ACP | cytosol | 1.1.1.100, 2.3.1.85, 2.3.1.86 | THIVI_RS14705 and THIVI_RS00110 | -
rxn09436_c0: fatty-acyl-ACP synthase (n-C14:0ACP), mitochondrial | H2O + 2 NADP + CO2 + Myristoyl-ACP + ACP => 2 NADPH + 2 H+ + Dodecanoyl-ACP + Malonyl-acyl-carrierprotein- | cytosol | - | - | -
rxn05350_c0: hexanoyl-[acyl-carrier protein]:malonyl-[acyl-carrier-protein] C-acyltransferase (decarboxylating) | H+ + Hexanoyl-ACP + Malonyl-acyl-carrierprotein- => CO2 + 3-oxooctanoyl-acp + ACP | cytosol | 2.3.1.179, 2.3.1.180, 2.3.1.41 | THIVI_RS00120 and THIVI_RS00100 | -
rxn05341_c0: (3R)-3-Hydroxyoctanoyl-[acyl-carrier-protein]:NADP+ oxidoreductase | NADP + (R)-3-Hydroxyoctanoyl-[acyl-carrier protein] <=> NADPH + H+ + 3-oxooctanoyl-acp | cytosol | 1.1.1.100, 2.3.1.85, 2.3.1.86 | THIVI_RS00110 and THIVI_RS14705 | -
rxn05348_c0: Decanoyl-[acyl-carrier protein]:malonyl-[acyl-carrier-protein] C-acyltransferase (decarboxylating) | Decanoyl-ACP + Malonyl-acyl-carrierprotein- => CO2 + 3-oxododecanoyl-acp + ACP | cytosol | 2.3.1.179, 2.3.1.180, 2.3.1.41 | THIVI_RS00120 and THIVI_RS00100 | -
rxn05340_c0: (3R)-3-Hydroxydodecanoyl-[acyl-carrier-protein]:NADP+ oxidoreductase | NADP + D-3-Hydroxydodecanoyl-[acp] <=> NADPH + 3-oxododecanoyl-acp | cytosol | 1.1.1.100, 2.3.1.85, 2.3.1.86 | THIVI_RS14705 and THIVI_RS00110 | -
rxn05344_c0: Tetradecanoyl-[acyl-carrier protein]:malonyl-[acyl-carrier-protein] C-acyltransferase (decarboxylating) | Myristoyl-ACP + Malonyl-acyl-carrierprotein- => CO2 + 3-oxohexadecanoyl-acp + ACP | cytosol | 2.3.1.179, 2.3.1.180, 2.3.1.41 | THIVI_RS00120 and THIVI_RS00100 | -
rxn05336_c0: (3R)-3-Hydroxypalmitoyl-[acyl-carrier-protein]:NADP+ oxidoreductase | NADP + R-3-hydroxypalmitoyl-acyl-carrierprotein- <=> NADPH + 3-oxohexadecanoyl-acp | cytosol | 1.1.1.100, 2.3.1.85, 2.3.1.86 | THIVI_RS14705 and THIVI_RS00110 | -
rxn05343_c0: Octanoyl-[acyl-carrier protein]:malonyl-[acyl-carrier-protein] C-acyltransferase (decarboxylating) | Octanoyl-ACP + Malonyl-acyl-carrierprotein- => CO2 + 3-oxodecanoyl-acp + ACP | cytosol | 2.3.1.179, 2.3.1.180, 2.3.1.41 | THIVI_RS00120 and THIVI_RS00100 | -
rxn05338_c0: (3R)-3-Hydroxydecanoyl-[acyl-carrier-protein]:NADP+ oxidoreductase | NADP + (R)-3-Hydroxydecanoyl-[acyl-carrier protein] <=> NADPH + H+ + 3-oxodecanoyl-acp | cytosol | 1.1.1.100, 2.3.1.85, 2.3.1.86 | THIVI_RS14705 and THIVI_RS00110 | -
rxn05327_c0: Decanoyl-[acyl-carrier protein]:malonyl-CoA C-acyltransferase(decarboxylating, oxoacyl- and enoyl-reducing) | NADH + 2 H+ + (2E)-Decenoyl-[acp] => NAD + Decanoyl-ACP | cytosol | 1.3.1.9, 2.3.1.86 | THIVI_RS04400 and THIVI_RS04765 | -
rxn05322_c0: Butyryl-[acyl-carrier protein]:malonyl-CoA C-acyltransferase(decarboxylating, oxoacyl- and enoyl-reducing) | NADH + 2 H+ + But-2-enoyl-[acyl-carrier protein] => NAD + Butyryl-ACP | cytosol | 1.3.1.9, 2.3.1.86 | THIVI_RS04400 and THIVI_RS04765 | -
rxn07579_c0: rxn07579 | NADH + H+ + (2E)-Octadecenoyl-[acp] <=> NAD + Stearoyl-[acyl-carrier protein] | cytosol | 1.3.1.-, 1.3.1.9 | THIVI_RS04400 and THIVI_RS04765 | -
rxn09450_c0: fatty-acid--CoA ligase (hexadecenoate), peroxisomal | ATP + CoA + hexadecenoate => PPi + AMP + Hexadecenoyl-CoA | cytosol | - | THIVI_RS17535 and THIVI_RS08715 and THIVI_RS18160 and THIVI_RS04820 | -
rxn05325_c0: Octanoyl-[acyl-carrier protein]:malonyl-CoA C-acyltransferase(decarboxylating, oxoacyl- and enoyl-reducing) | NADH + H+ + (2E)-Octenoyl-[acp] => NAD + Octanoyl-ACP | cytosol | 1.3.1.9, 2.3.1.86 | THIVI_RS04400 and THIVI_RS04765 | -
rxn00947_c0: Palmitate:CoA ligase (AMP-forming) | ATP + CoA + Palmitate => PPi + AMP + H+ + Palmitoyl-CoA | cytosol | 6.2.1.3 | THIVI_RS17535 and THIVI_RS08715 and THIVI_RS18160 and THIVI_RS04820 | -
rxn05328_c0: Hexadecanoyl-[acyl-carrier protein]:malonyl-CoA C-acyltransferase(decarboxylating, oxoacyl- and enoyl-reducing) | NADH + H+ + (2E)-Hexadecenoyl-[acp] => NAD + hexadecanoyl-acp | cytosol | 1.3.1.9, 2.3.1.86 | THIVI_RS04400 and THIVI_RS04765 | -
rxn05323_c0: Tetradecanoyl-[acyl-carrier protein]:malonyl-CoA C-acyltransferase(decarboxylating, oxoacyl- and enoyl-reducing) | NADH + 2 H+ + (2E)-Tetradecenoyl-[acp] => NAD + Myristoyl-ACP | cytosol | 1.3.1.9, 2.3.1.86 | THIVI_RS04400 and THIVI_RS04765 | -
rxn05326_c0: Hexanoyl-[acyl-carrier protein]:malonyl-CoA C-acyltransferase(decarboxylating, oxoacyl- and enoyl-reducing) | NADH + H+ + (2E)-Hexenoyl-[acp] => NAD + Hexanoyl-ACP | cytosol | 1.3.1.9, 2.3.1.86 | THIVI_RS04400 and THIVI_RS04765 | -

Genes: THIVI_RS00120, THIVI_RS00100, THIVI_RS05360, THIVI_RS03335, THIVI_RS05355, THIVI_RS04400, THIVI_RS04765, THIVI_RS00105, THIVI_RS14705, THIVI_RS00110, THIVI_RS17535, THIVI_RS08715, THIVI_RS18160, THIVI_RS04820